Model Exported from COBRA Toolbox (hongzhonglu/yeast_GEM_multi_omics_analysis): Transport [c, e]
Organism: Saccharomyces cerevisiae S288C
211 reactions and 92 genes.

- ATP + H2O -> ADP + H+ + phosphate in the cytoplasm. ATPase, cytosolic, encoded by (PMP1 [YCR024C-A] and PMP2 [YEL017C-A] and PMA1 [YGL008C]) or (PMP1 [YCR024C-A] and PMP2 [YEL017C-A] and PMA2 [YPL036W]) or YND1 [YER005W].
- (R)-mevalonate (s_0029) <-> (R)-mevalonate (s_0028) in the cytoplasm. (R)-mevalonate transport, encoded by AQR1 [YNL065W] or JEN1 [YKL217W].
- (R,R)-2,3-butanediol (s_0035) <-> (R,R)-2,3-butanediol (s_0036) in the cytoplasm. (R,R)-butanediol transport, no gene assigned.
- 2-methylbutyl acetate (s_0172) -> 2-methylbutyl acetate (s_0173) in the cytoplasm. 2-methylbutyl transport, no gene assigned.
- gamma-aminobutyrate (s_0736) + H+ (s_0796) -> gamma-aminobutyrate (s_0734) + H+ (s_0794) in the cytoplasm. 4-aminobutyrate transport, encoded by UGA4 [YDL210W] or PUT4 [YOR348C].
- 5-aminolevulinate (s_0316) + H+ (s_0796) -> 5-aminolevulinate (s_0315) + H+ (s_0794) in the cytoplasm. 5-aminolevulinate transport, encoded by UGA4 [YDL210W].
- 5-formyltetrahydrofolic acid (s_0320) <-> 5-formyltetrahydrofolic acid (s_0319) in the cytoplasm. 5-formyltetrahydrofolic acid transport, no gene assigned.
- acetate (s_0362) <-> acetate (s_0364) in the cytoplasm. acetate transport, encoded by ADY2 [YCR010C].
- ethyl acetate (s_0685) -> ethyl acetate (s_0686) in the cytoplasm. acetic ester transport, no gene assigned.
- adenine (s_0384) + H+ (s_0796) -> adenine (s_0383) + H+ (s_0794) in the cytoplasm. adenine transport, encoded by FCY2 [YER056C] or FCY21 [YER060W] or FCY22 [YER060W-A].
- adenosine (s_0387) + H+ (s_0796) -> adenosine (s_0386) + H+ (s_0794) in the cytoplasm. adenosine transport, encoded by FUN26 [YAL022C].
- ammonium (s_0420) <-> ammonium (s_0419) in the cytoplasm. ammonia transport, encoded by ATO3 [YDR384C] or MEP1 [YGR121C] or MEP2 [YNL142W] or MEP3 [YPR138C].
- cytidine (s_0544) + H+ (s_0796) -> cytidine (s_0543) + H+ (s_0794) in the cytoplasm. cytidine transport, encoded by FUN26 [YAL022C].
- cytosine (s_0546) + H+ (s_0796) -> cytosine (s_0545) + H+ (s_0794) in the cytoplasm. cytosine transport, encoded by FCY2 [YER056C] or FCY21 [YER060W] or FCY22 [YER060W-A] or TPN1 [YGL186C].
- D-fructose (s_0554) -> D-fructose (s_0553) in the cytoplasm. D-fructose transport, encoded by HXT15 [YDL245C] or HXT7 [YDR342C] or HXT6 [YDR343C] or HXT3 [YDR345C] or HXT13 [YEL069C] or HXT10 [YFL011W] or HXT4 [YHR092C] or HXT1 [YHR094C] or HXT5 [YHR096C] or HXT8 [YJL214W] or HXT9 [YJL219W] or HXT16 [YJR158W] or HXT2 [YMR011W] or HXT17 [YNR072W] or HXT11 [YOL156W]. equation curated (Issue #332)
- (R)-lactate (s_0026) + H+ (s_0796) <-> (R)-lactate (s_0025) + H+ (s_0794) in the cytoplasm. D-lactate transport, encoded by JEN1 [YKL217W].
- D-mannose (s_0572) + H+ (s_0796) -> D-mannose (s_0571) + H+ (s_0794) in the cytoplasm. D-mannose transport, encoded by HXT15 [YDL245C] or HXT7 [YDR342C] or HXT1 [YHR094C] or HXT6 [YDR343C] or HXT3 [YDR345C] or HXT13 [YEL069C] or HXT10 [YFL011W] or HXT5 [YHR096C] or HXT8 [YJL214W] or HXT9 [YJL219W] or HXT16 [YJR158W] or HXT17 [YNR072W] or HXT11 [YOL156W].
- folate (s_0720) <-> folate (s_0719) in the cytoplasm. folic acid transport, no gene assigned.
- D-glucose (s_0565) -> D-glucose (s_0563) in the cytoplasm. glucose transport, encoded by HXT15 [YDL245C] or MPH2 [YDL247W] or HXT7 [YDR342C] or HXT6 [YDR343C] or HXT3 [YDR345C] or STL1 [YDR536W] or HXT13 [YEL069C] or HXT10 [YFL011W] or HXT4 [YHR092C] or HXT1 [YHR094C] or HXT5 [YHR096C] or HXT8 [YJL214W] or HXT9 [YJL219W] or HXT16 [YJR158W] or MPH3 [YJR160C] or GAL2 [YLR081W] or HXT2 [YMR011W] or HXT17 [YNR072W] or HXT11 [YOL156W] or CIN10 [YDR387C].
- H+ (s_0796) + L-glycine (s_1004) <-> H+ (s_0794) + L-glycine (s_1003) in the cytoplasm. glycine transport, encoded by AGP1 [YCL025C] or GAP1 [YKR039W] or TAT2 [YOL020W] or PUT4 [YOR348C] or DIP5 [YPL265W].
- guanine (s_0788) + H+ (s_0796) <-> guanine (s_0787) + H+ (s_0794) in the cytoplasm. guanine transport, encoded by FCY2 [YER056C] or FCY21 [YER060W] or FCY22 [YER060W-A].
- H+ (s_0796) + myo-inositol (s_1154) -> H+ (s_0794) + myo-inositol (s_1153) in the cytoplasm. inositol transport, encoded by ITR1 [YDR497C] or ITR2 [YOL103W].
- iron(2+) (s_0925) -> iron(2+) (s_0924) in the cytoplasm. iron (II) transport, encoded by FET4 [YMR319C] or FET3 [YMR058W].
- isoamyl acetate (s_0927) -> isoamyl acetate (s_0928) in the cytoplasm. isoamyl acetate transport, no gene assigned.
- isobutyl acetate (s_0935) -> isobutyl acetate (s_0936) in the cytoplasm. isobutyl acetate transport, no gene assigned.
- H+ (s_0796) + L-alanine (s_0956) <-> H+ (s_0794) + L-alanine (s_0955) in the cytoplasm. L-alanine transport, encoded by AGP1 [YCL025C] or GAP1 [YKR039W] or PUT4 [YOR348C] or DIP5 [YPL265W].
- H+ (s_0796) + L-asparagine (s_0970) <-> H+ (s_0794) + L-asparagine (s_0969) in the cytoplasm. L-asparagine transport, encoded by AGP1 [YCL025C] or GNP1 [YDR508C] or GAP1 [YKR039W] or DIP5 [YPL265W].
- H+ (s_0796) + L-aspartate (s_0974) <-> H+ (s_0794) + L-aspartate (s_0973) in the cytoplasm. L-aspartate transport, encoded by AGP3 [YFL055W] or GAP1 [YKR039W] or DIP5 [YPL265W].
- (R)-carnitine (s_0022) <-> (R)-carnitine (s_0021) in the cytoplasm. L-carnitine transport, encoded by AGP2 [YBR132C].
- H+ (s_0796) + L-cysteine (s_0982) <-> H+ (s_0794) + L-cysteine (s_0981) in the cytoplasm. L-cystine transport, encoded by BAP2 [YBR068C] or TAT1 [YBR069C] or AGP1 [YCL025C] or BAP3 [YDR046C] or GNP1 [YDR508C] or GAP1 [YKR039W] or TAT2 [YOL020W].
- H+ (s_0796) + L-glutamate (s_0992) <-> H+ (s_0794) + L-glutamate (s_0991) in the cytoplasm. L-glutamate transport, encoded by AGP1 [YCL025C] or AGP3 [YFL055W] or GAP1 [YKR039W] or DIP5 [YPL265W].
- H+ (s_0796) + L-glutamine (s_1000) <-> H+ (s_0794) + L-glutamine (s_0999) in the cytoplasm. L-glutamine transport, encoded by AGP1 [YCL025C] or GNP1 [YDR508C] or GAP1 [YKR039W] or DIP5 [YPL265W].
- H+ (s_0796) + L-isoleucine (s_1017) <-> H+ (s_0794) + L-isoleucine (s_1016) in the cytoplasm. L-isoleucine transport, encoded by BAP2 [YBR068C] or TAT1 [YBR069C] or AGP1 [YCL025C] or BAP3 [YDR046C] or GAP1 [YKR039W].
- (S)-lactate (s_0064) + H+ (s_0796) -> (S)-lactate (s_0063) + H+ (s_0794) in the cytoplasm. L-lactate transport, encoded by JEN1 [YKL217W].
- H+ (s_0796) + L-leucine (s_1022) <-> H+ (s_0794) + L-leucine (s_1021) in the cytoplasm. L-leucine transport, encoded by BAP2 [YBR068C] or TAT1 [YBR069C] or AGP1 [YCL025C] or BAP3 [YDR046C] or GNP1 [YDR508C] or GAP1 [YKR039W].
- H+ (s_0796) + L-methionine (s_1030) <-> H+ (s_0794) + L-methionine (s_1029) in the cytoplasm. L-methionine transport, encoded by BAP2 [YBR068C] or AGP1 [YCL025C] or BAP3 [YDR046C] or GNP1 [YDR508C] or MUP1 [YGR055W] or MUP3 [YHL036W] or GAP1 [YKR039W].
- H+ (s_0796) + L-phenylalanine (s_1033) <-> H+ (s_0794) + L-phenylalanine (s_1032) in the cytoplasm. L-phenylalanine transport, encoded by BAP2 [YBR068C] or AGP1 [YCL025C] or BAP3 [YDR046C] or GAP1 [YKR039W] or TAT2 [YOL020W].
- H+ (s_0796) + L-serine (s_1041) <-> H+ (s_0794) + L-serine (s_1039) in the cytoplasm. L-serine transport, encoded by AGP1 [YCL025C] or GNP1 [YDR508C] or AGP3 [YFL055W] or GAP1 [YKR039W] or DIP5 [YPL265W] or TMS1 [YDR105C].
- H+ (s_0796) + L-threonine (s_1046) <-> H+ (s_0794) + L-threonine (s_1045) in the cytoplasm. L-threonine transport, encoded by AGP1 [YCL025C] or GNP1 [YDR508C] or GAP1 [YKR039W].
- H+ (s_0796) + L-tryptophan (s_1049) <-> H+ (s_0794) + L-tryptophan (s_1048) in the cytoplasm. L-tryptophan transport, encoded by BAP2 [YBR068C] or TAT1 [YBR069C] or BAP3 [YDR046C] or GAP1 [YKR039W] or TAT2 [YOL020W].
- H+ (s_0796) + L-tyrosine (s_1052) <-> H+ (s_0794) + L-tyrosine (s_1051) in the cytoplasm. L-tyrosine transport, encoded by BAP2 [YBR068C] or TAT1 [YBR069C] or AGP1 [YCL025C] or BAP3 [YDR046C] or GAP1 [YKR039W] or TAT2 [YOL020W].
- H+ (s_0796) + L-valine (s_1057) <-> H+ (s_0794) + L-valine (s_1056) in the cytoplasm. L-valine transport, encoded by BAP2 [YBR068C] or TAT1 [YBR069C] or AGP1 [YCL025C] or BAP3 [YDR046C] or GAP1 [YKR039W].
- phenethyl acetate (s_1316) -> phenethyl acetate (s_1317) in the cytoplasm. phenethyl acetate transport, no gene assigned.
- H+ (s_0796) + phosphate (s_1324) <-> H+ (s_0794) + phosphate (s_1322) in the cytoplasm. phosphate transport, encoded by PHO89 [YBR296C] or PHO87 [YCR037C] or PHO90 [YJL198W] or PHO84 [YML123C] or PHO91 [YNR013C].
- H+ (s_0796) + potassium (s_1374) <-> H+ (s_0794) + potassium (s_1373) in the cytoplasm. potassium transport, encoded by NHX1 [YDR456W] or TRK1 [YJL129C].
- H+ (s_0794) + putrescine (s_1390) <-> H+ (s_0796) + putrescine (s_1389) in the cytoplasm. putrescine transport, encoded by TPO1 [YLL028W] or TPO4 [YOR273C].
- H+ (s_0796) + pyruvate (s_1400) <-> H+ (s_0794) + pyruvate (s_1399) in the cytoplasm. pyruvate transport, encoded by JEN1 [YKL217W].
- H+ (s_0796) + sodium (s_1437) <-> H+ (s_0794) + sodium (s_1438) in the cytoplasm. sodium proton antiporter, encoded by NHX1 [YDR456W] or NHA1 [YLR138W].
- H+ (s_0794) + spermidine (s_1440) <-> H+ (s_0796) + spermidine (s_1439) in the cytoplasm. spermidine transport, encoded by AGP2 [YBR132C] or DUR3 [YHL016C] or GAP1 [YKR039W] or TPO1 [YLL028W] or TPO4 [YOR273C] or SAM3 [YPL274W].
- H+ (s_0794) + spermine (s_1443) <-> H+ (s_0796) + spermine (s_1442) in the cytoplasm. spermine transport, encoded by TPO2 [YGR138C] or TPO1 [YLL028W] or TPO4 [YOR273C] or TPO3 [YPR156C].
- sulphate (s_1468) -> sulphate (s_1467) in the cytoplasm. sulfate uniport, encoded by SUL1 [YBR294W] or SUL2 [YLR092W].
- sulphite (s_1469) -> sulphite (s_1470) in the cytoplasm. sulfite transport, encoded by SSU1 [YPL092W].
- taurine (s_1471) <-> taurine (s_1472) in the cytoplasm. taurine transport, no gene assigned.
- H+ (s_0796) + uracil (s_1551) -> H+ (s_0794) + uracil (s_1550) in the cytoplasm. uracil transport, encoded by FUR4 [YBR021W].
- H2O (s_0805) <-> H2O (s_0803) in the cytoplasm. water diffusion, encoded by AQY2 [YLL052C] or AQY1 [YPR192W].
- 2-isopropylmalate (s_0162) <-> 2-isopropylmalate (s_0163) in the cytoplasm. 2-isopropylmalate transport, no gene assigned.
- 2-methylbutanol (s_0169) <-> 2-methylbutanol (s_0170) in the cytoplasm. 2-methyl-1-butanol transport, no gene assigned.
- 2-methylbutanal (s_0166) <-> 2-methylbutanal (s_0167) in the cytoplasm. 2-methylbutanal transport, no gene assigned.
- isobutyraldehyde (s_0937) <-> isobutyraldehyde (s_0938) in the cytoplasm. 2-methylpropanal transport, no gene assigned.
- 2-phenylethanol (s_0186) <-> 2-phenylethanol (s_0185) in the cytoplasm. 2-phenylethanol transport, no gene assigned.
- (S)-3-methyl-2-oxopentanoate (s_0058) <-> (S)-3-methyl-2-oxopentanoate (s_0056) in the cytoplasm. 3-methyl-oxopentanoate trasport, no gene assigned.
- 3-methylbutanal (s_0234) <-> 3-methylbutanal (s_0235) in the cytoplasm. 3-methylbutanal transport, no gene assigned. MetaNetX ID curated (PR #220)
- 4-aminobenzoate (s_0271) <-> 4-aminobenzoate (s_0272) in the cytoplasm. 4-aminobenzoate transport, no gene assigned.
- 7,8-diaminononanoate (s_0342) <-> 7,8-diaminononanoate (s_0341) in the cytoplasm. 7,8-diaminononanoate transport, no gene assigned.
- acetaldehyde (s_0360) <-> acetaldehyde (s_0359) in the cytoplasm. acetaldehyde transport, no gene assigned.
- citrate (s_0523) <-> citrate (s_0522) in the cytoplasm. citrate transport, no gene assigned.
- CO2 (s_0456) <-> CO2 (s_0458) in the cytoplasm. CO2 transport, no gene assigned.
- alpha-D-glucosamine 6-phosphate (s_0413) <-> alpha-D-glucosamine 6-phosphate (s_0412) in the cytoplasm. D-glucosamine 6-phosphate uniport, no gene assigned.
- 2'-deoxyadenosine (s_0133) -> 2'-deoxyadenosine (s_0132) in the cytoplasm. deoxyadenosine transport, no gene assigned.
- deoxycytidine (s_0611) -> deoxycytidine (s_0610) in the cytoplasm. deoxycytidine transport, no gene assigned.
- 2'-deoxyguanosine (s_0135) -> 2'-deoxyguanosine (s_0134) in the cytoplasm. deoxyguanosine transport, no gene assigned.
- 2'-deoxyinosine (s_0137) -> 2'-deoxyinosine (s_0136) in the cytoplasm. deoxyinosine transport, no gene assigned.
- dTTP (s_0651) <-> dTTP (s_0650) in the cytoplasm. dTTP uniport, no gene assigned.
- ethanol (s_0680) <-> ethanol (s_0681) in the cytoplasm. ethanol transport, no gene assigned.
- myristate (s_1163) <-> myristate (s_1161) in the cytoplasm. myristate (n-C14:0) transport, no gene assigned.
- fumarate (s_0726) <-> fumarate (s_0725) in the cytoplasm. formate transport, no gene assigned.
- glycolaldehyde (s_0776) <-> glycolaldehyde (s_0775) in the cytoplasm. glycoaldehyde transport, no gene assigned.
- guanosine (s_0791) -> guanosine (s_0790) in the cytoplasm. guanosine transport, no gene assigned.
- H+ (s_0796) -> H+ (s_0794) in the cytoplasm. H+ diffusion, no gene assigned.
- hypoxanthine (s_0844) <-> hypoxanthine (s_0843) in the cytoplasm. hypoxanthine transport, no gene assigned.
- indol-3-ylacetaldehyde (s_0850) <-> indol-3-ylacetaldehyde (s_0851) in the cytoplasm. indole-3-acetaldehyde transport, no gene assigned.
- inosine (s_0857) -> inosine (s_0856) in the cytoplasm. inosine transport, no gene assigned.
- isoamylol (s_0929) <-> isoamylol (s_0930) in the cytoplasm. isoamyl alcohol transport, no gene assigned.
- isobutanol (s_0932) <-> isobutanol (s_0933) in the cytoplasm. isobutyl alcohol transport, no gene assigned.
- L-arabinitol (s_0962) <-> L-arabinitol (s_0961) in the cytoplasm. L-arabinitol transport, no gene assigned.
- L-homoserine (s_1015) <-> L-homoserine (s_1014) in the cytoplasm. L-homoserine transport, no gene assigned.
- (S)-malate (s_0067) <-> (S)-malate (s_0066) in the cytoplasm. L-malate transport, no gene assigned.
- (S)-malate (s_0067) + 2-oxoglutarate (s_0180) <-> (S)-malate (s_0066) + 2-oxoglutarate (s_0181) in the cytoplasm. alpha-ketoglutarate/malate transporter, no gene assigned.
- 2-oxoglutarate (s_0181) <-> 2-oxoglutarate (s_0180) in the cytoplasm. 2-oxoglutarate transport, no gene assigned.
- L-sorbose (s_1044) <-> L-sorbose (s_1043) in the cytoplasm. L-sorbose transport, encoded by HXT15 [YDL245C] or HXT7 [YDR342C] or HXT6 [YDR343C] or HXT3 [YDR345C] or HXT13 [YEL069C] or HXT10 [YFL011W] or HXT4 [YHR092C] or HXT5 [YHR096C] or HXT8 [YJL214W] or HXT9 [YJL219W] or HXT16 [YJR158W] or HXT17 [YNR072W] or HXT11 [YOL156W].
- NMN (s_1225) -> NMN (s_1224) in the cytoplasm. NMN transport, no gene assigned.
- oxygen (s_1277) <-> oxygen (s_1275) in the cytoplasm. O2 transport, no gene assigned.
- oxaloacetate (s_1271) <-> oxaloacetate (s_1272) in the cytoplasm. oxaloacetate transport, no gene assigned.
- adenosine 3',5'-bismonophosphate (s_0391) <-> adenosine 3',5'-bismonophosphate (s_0390) in the cytoplasm. PAP uniport, no gene assigned.
- phenylacetaldehyde (s_1318) <-> phenylacetaldehyde (s_1319) in the cytoplasm. phenylacetaldehyde transport, no gene assigned.
- succinate (s_1459) <-> succinate (s_1458) in the cytoplasm. succinate transport, no gene assigned.
- thymidine (s_1494) <-> thymidine (s_1493) in the cytoplasm. thymidine transport, no gene assigned.
- tryptophol (s_1529) <-> tryptophol (s_1530) in the cytoplasm. tryptophol transport, no gene assigned.
- 9H-xanthine (s_0358) <-> 9H-xanthine (s_0357) in the cytoplasm. xanthine transport, no gene assigned.
- xanthosine (s_1564) -> xanthosine (s_1563) in the cytoplasm. xanthosine transport, no gene assigned.
- 14-demethyllanosterol (s_2766) <-> 14-demethyllanosterol (s_0122) in the cytoplasm. 14-demethyllanosterol transport, no gene assigned.
- ergosta-5,7,22,24(28)-tetraen-3beta-ol (s_2768) <-> ergosta-5,7,22,24(28)-tetraen-3beta-ol (s_0662) in the cytoplasm. ergosta-5,7,22,24(28)-tetraen-3beta-ol transport, no gene assigned.
- octanoate (s_1250) <-> octanoate (s_1248) in the cytoplasm. octanoate (n-C8:0) transport, no gene assigned.
- decanoate (s_0597) <-> decanoate (s_0595) in the cytoplasm. decanoate (n-C10:0) transport, no gene assigned.
- ATP + H2O + sodium -> ADP + H+ + phosphate + sodium in the cytoplasm. Sodium transport ATPase 5 (EC 3.6.3.7), encoded by ENA5 [YDR038C] or ENA2 [YDR039C] or ENA1 [YDR040C]. added after new annotation (PR #142)
- choline (s_0512) <-> choline (s_0513) in the cytoplasm. Protein PNS1 (pH nine-sensitive protein 1), encoded by PNS1 [YOR161C]. added after new annotation (PR #142)
- glycerol 2-phosphate(2-) (s_4063) <-> glycerol 2-phosphate(2-) (s_4062) in the cytoplasm. glycerol 2-phosphate(2-) transport, no gene assigned.
- H+ (s_0796) + O-phospho-L-threonine (s_4065) <-> H+ (s_0794) + O-phospho-L-threonine (s_4064) in the cytoplasm. L-Threonine phosphate transport in via proton symport, no gene assigned.
- H+ (s_0796) + guanosine 2'-monophosphate (s_4067) <-> H+ (s_0794) + guanosine 2'-monophosphate (s_4066) in the cytoplasm. Guanosine transport via proton symport, no gene assigned. added after the Biolog update (PR #149); guanosine 2'-monophosphate_P Source
- H+ (s_0796) + 3'-GMP (s_4069) <-> H+ (s_0794) + 3'-GMP (s_4068) in the cytoplasm. Guanosine transport via proton symport(for 3'-GMP), no gene assigned. added after the Biolog update (PR #149); 3'-GMP_P Source
- H+ (s_0796) + 2-phosphoglycolate (s_4070) <-> H+ (s_0794) + 2-phosphoglycolate (s_4071) in the cytoplasm. 2-Phosphoglycolate transport in/out via proton symport, no gene assigned.
- cysteamine S-phosphate (s_4075) <-> cysteamine S-phosphate (s_4072) in the cytoplasm. cysteamine S-phosphate transport via proton symport, no gene assigned. added after the Biolog update (PR #149); cysteamine S-phosphate_P Source
- H+ (s_0796) + 2-aminobutanoate (s_4080) <-> H+ (s_0794) + 2-aminobutanoate (s_4079) in the cytoplasm. 2-aminobutyrate transport, no gene assigned. added after the Biolog update (PR #149); 2-aminobutanoate_N Source
- H+ (s_0796) + uridine 2'-phosphate (s_4082) <-> H+ (s_0794) + uridine 2'-phosphate (s_4081) in the cytoplasm. Uridine 2'-phosphate transport in via proton symport, no gene assigned.
- H+ (s_0796) + 3'-UMP (s_4084) <-> H+ (s_0794) + 3'-UMP (s_4083) in the cytoplasm. 3'-UMP transport in via proton symport, no gene assigned.
- H+ (s_0796) + Gly-Met (s_4085) <-> H+ (s_0794) + Gly-Met (s_4086) in the cytoplasm. Gly-Met transport via proton symport, encoded by DAL5 [YJR152W] or PTR2 [YKR093W].
- H+ (s_0796) + N-phosphocreatine (s_4090) <-> H+ (s_0794) + N-phosphocreatine (s_4088) in the cytoplasm. N-phosphocreatine transport, no gene assigned. added after the Biolog update (PR #149); N-phosphocreatine_P Source
- H+ (s_0796) + creatinine (s_4091) <-> H+ (s_0794) + creatinine (s_4089) in the cytoplasm. creatinine transport, no gene assigned. added after the Biolog update (PR #149); N-phosphocreatine_P Source
- H+ (s_0796) + N(omega)-phospho-L-arginine (s_4093) <-> H+ (s_0794) + N(omega)-phospho-L-arginine (s_4092) in the cytoplasm. L-arginine phosphate transport in/out via proton symport, no gene assigned.
- H+ (s_0796) + triphosphate (s_4099) <-> H+ (s_0794) + triphosphate (s_4098) in the cytoplasm. Tripolyphosphate transport in via proton symport, no gene assigned.
- H+ (s_0796) + cytidine 2'-phosphate (s_4101) <-> H+ (s_0794) + cytidine 2'-phosphate (s_4100) in the cytoplasm. Cytidine- 2'- Monophosphate transport in via proton symport, no gene assigned.
- H+ (s_0796) + 2',3'-cyclic UMP (s_4103) <-> H+ (s_0794) + 2',3'-cyclic UMP (s_4102) in the cytoplasm. 2',3'-Cyclic UMP transport in via proton symport, no gene assigned.
- H+ (s_0796) + 3-sulfino-L-alanine (s_4105) <-> H+ (s_0794) + 3-sulfino-L-alanine (s_4104) in the cytoplasm. 3-Sulfino-L-alanine transport via proton antiport, no gene assigned.
- 3'-AMP (s_4107) <-> 3'-AMP (s_4106) in the cytoplasm. 3AMP transport via diffusion (extracellular to periplasm), no gene assigned.
- H+ (s_0796) + 6-O-alpha-D-glucopyranosyl-D-fructofuranose (s_4109) <-> H+ (s_0794) + 6-O-alpha-D-glucopyranosyl-D-fructofuranose (s_4108) in the cytoplasm. Palatinose transport in via proton symport, no gene assigned.
- H+ (s_0796) + N-acetyl-L-cysteine (s_4111) <-> H+ (s_0794) + N-acetyl-L-cysteine (s_4110) in the cytoplasm. Acetylcysteine transport via proton symport, no gene assigned.
- tetrathionate (s_4114) <-> tetrathionate (s_4112) in the cytoplasm. etrathionate transport via diffusion, no gene assigned.
- H+ (s_0796) + 5-dehydro-D-gluconate (s_4118) <-> H+ (s_0794) + 5-dehydro-D-gluconate (s_4117) in the cytoplasm. 5-Dehydro-D-gluconate transport via proton symport, no gene assigned.
- H+ (s_0796) + Ala-Asp (s_4119) <-> H+ (s_0794) + Ala-Asp (s_4120) in the cytoplasm. ala-L-asp-L transport via proton symport, encoded by DAL5 [YJR152W] or PTR2 [YKR093W].
- H+ (s_0796) + 2',3'-cyclic CMP (s_4127) <-> H+ (s_0794) + 2',3'-cyclic CMP (s_4126) in the cytoplasm. 2',3'-Cyclic CMP transport in via proton symport, no gene assigned.
- methanol (s_4123) -> methanol (s_4124) in the cytoplasm. Methanol diffusion, no gene assigned.
- H+ (s_0796) + methyl alpha-D-glucopyranoside (s_4125) <-> H+ (s_0794) + methyl alpha-D-glucopyranoside (s_4122) in the cytoplasm. alpha-Methyl-D-glucoside transport via proton symport, no gene assigned.
- D-tagatose (s_4130) <-> D-tagatose (s_4128) in the cytoplasm. D-tagatose uptake via diffusion, encoded by HXT15 [YDL245C] or HXT7 [YDR342C] or HXT6 [YDR343C] or HXT3 [YDR345C] or HXT13 [YEL069C] or HXT10 [YFL011W] or HXT4 [YHR092C] or HXT1 [YHR094C] or HXT5 [YHR096C] or HXT8 [YJL214W] or HXT9 [YJL219W] or HXT16 [YJR158W] or HXT2 [YMR011W] or HXT17 [YNR072W] or HXT11 [YOL156W]. added after the Biolog update (PR #149); D-tagatose_C Source
- H+ (s_0796) + Ala-Gln (s_4034) <-> H+ (s_0794) + Ala-Gln (s_4035) in the cytoplasm. Ala-Gln transport via proton symport, encoded by DAL5 [YJR152W] or PTR2 [YKR093W].
- H+ (s_0796) + Ala-Thr (s_4040) <-> H+ (s_0794) + Ala-Thr (s_4041) in the cytoplasm. Ala-Thr transport via proton symport (extracellular to cytosol), encoded by DAL5 [YJR152W] or PTR2 [YKR093W]. added after the Biolog update (PR #149); Ala-Thr_N Source
- H+ (s_0796) + Gly-Asn (s_4053) <-> H+ (s_0794) + Gly-Asn (s_4054) in the cytoplasm. Gly-Asn transport via proton symport (extracellular to cytosol), encoded by DAL5 [YJR152W] or PTR2 [YKR093W]. added after the Biolog update (PR #149); Gly-Asn_N Source
- glycerol 1-phosphate (s_4049) <-> glycerol 1-phosphate (s_4048) in the cytoplasm. glycerol 1-phosphate transport, no gene assigned. added after the Biolog update (PR #149); glycerol 1-phosphate_P Source
- H+ (s_0796) + O-phosphonatooxy-D-serine(2-) (s_4078) <-> H+ (s_0794) + O-phosphonatooxy-D-serine(2-) (s_4077) in the cytoplasm. D-O-Phosphoserine transport in/out via proton symport, no gene assigned.
- H+ (s_0796) + Ala-Glu (s_4037) <-> H+ (s_0794) + Ala-Glu (s_4038) in the cytoplasm. L-alanyl-L-glutamate transport in via proton symport, encoded by DAL5 [YJR152W] or PTR2 [YKR093W].
- H+ (s_0796) + L-cysteate (s_4139) <-> H+ (s_0794) + L-cysteate (s_4138) in the cytoplasm. L-Cysteate transport via proton symport, no gene assigned.
- H+ (s_0796) + 2-hydroxyethane-1-sulfonate (s_4116) <-> H+ (s_0794) + 2-hydroxyethane-1-sulfonate (s_4115) in the cytoplasm. 2-Hydroxyethanesulfonate transport via proton symport, no gene assigned.
- H+ (s_0796) + 3-oxalomalate(3-) (s_4137) <-> H+ (s_0794) + 3-oxalomalate(3-) (s_4136) in the cytoplasm. 3-Oxalomalate transport via proton symport, no gene assigned.
- H+ (s_0796) + Gly-Gln (s_4056) <-> H+ (s_0794) + Gly-Gln (s_4057) in the cytoplasm. Gly-Gln transport via proton symport, encoded by DAL5 [YJR152W] or PTR2 [YKR093W].
- H+ (s_0796) + N(alpha)-acetyl-L-methionine (s_4135) <-> H+ (s_0794) + N(alpha)-acetyl-L-methionine (s_4134) in the cytoplasm. N-Acetylmethionine transport via proton symport, no gene assigned.
- H+ (s_0796) + O(4)-phospho-L-tyrosine (s_4097) <-> H+ (s_0794) + O(4)-phospho-L-tyrosine (s_4096) in the cytoplasm. Phosphotyrosine transport via proton symport, no gene assigned.
- H+ (s_0796) + Ala-His (s_4050) <-> H+ (s_0794) + Ala-His (s_4051) in the cytoplasm. Ala-His transport via proton symport, encoded by DAL5 [YJR152W] or PTR2 [YKR093W].
- thymidine 3'-monophosphate (s_4045) <-> thymidine 3'-monophosphate (s_4044) in the cytoplasm. thymidine 3-monophosphate transport, no gene assigned. added after the Biolog update (PR #149); thymidine 3'-monophosphate_P Source
- thymidine 5'-monophosphate (s_4047) <-> thymidine 5'-monophosphate (s_4046) in the cytoplasm. thymidine 5-monophosphate transport, no gene assigned. added after the Biolog update (PR #149); thymidine 5'-monophosphate_P Source
- H+ (s_0796) + Gly-Glu (s_4059) <-> H+ (s_0794) + Gly-Glu (s_4060) in the cytoplasm. Gly-Glu transport via proton symport (extracellular to cytosol), encoded by DAL5 [YJR152W] or PTR2 [YKR093W]. added after the Biolog update (PR #149); Gly-Glu_N Source
- 2',3'-cyclic GMP (s_4095) <-> 2',3'-cyclic GMP (s_4094) in the cytoplasm. 23cGMP transport via diffusion (extracellular to periplasm), no gene assigned.
- H+ (s_0796) + 2-phospho-D-glyceric acid (s_4141) <-> 2-phospho-D-glyceric acid (s_0188) + H+ (s_0794) in the cytoplasm. D-Glycerate 2-phosphate transport in/out via proton symport, no gene assigned.
- H+ (s_0796) + 3-phosphonato-D-glycerate(3-) (s_4142) <-> 3-phosphonato-D-glycerate(3-) (s_0260) + H+ (s_0794) in the cytoplasm. 3-Phospho-D-glycerate transport in/out via proton symport, no gene assigned.
- D-glucose 1-phosphate (s_4145) <-> D-glucose 1-phosphate (s_0567) in the cytoplasm. D-glucose 1-phosphate transport via diffusion, no gene assigned.
- carbamoyl phosphate (s_4146) <-> carbamoyl phosphate (s_0455) in the cytoplasm. carbamoyl phosphate nuclear transport via diffusion, no gene assigned.
- H+ (s_0796) + Met-Ala (s_4143) <-> H+ (s_0794) + Met-Ala (s_4144) in the cytoplasm. Met-Ala transport via proton symport (extracellular to cytosol), encoded by DAL5 [YJR152W] or PTR2 [YKR093W]. added after the Biolog update (PR #149); Met-Ala_N Source
- H+ (s_0796) + 3-phospho-serine (s_4147) <-> 3-phospho-serine (s_0259) + H+ (s_0794) in the cytoplasm. O-Phospho-L-serine transport in via proton symport, no gene assigned.
- H+ (s_0796) + GMP (s_4148) <-> GMP (s_0782) + H+ (s_0794) in the cytoplasm. GMP transport via proton symport, no gene assigned.
- myo-inositol hexakisphosphate (s_4149) <-> myo-inositol hexakisphosphate (s_1158) in the cytoplasm. myo-inositol phosphate transport via diffusion (extracellular to periplasm), no gene assigned.
- D-glucose 6-phosphate (s_4150) <-> D-glucose 6-phosphate (s_0568) in the cytoplasm. D-glucose 6-phosphate transport, no gene assigned.
- UMP (s_4151) <-> UMP (s_1545) in the cytoplasm. UMP transport, no gene assigned.
- H+ (s_0796) + phosphoenolpyruvate (s_4152) <-> H+ (s_0794) + phosphoenolpyruvate (s_1360) in the cytoplasm. Phosphoenolpyruvate transport in via proton symport, no gene assigned.
- D-mannose 6-phosphate (s_4153) <-> D-mannose 6-phosphate (s_0574) in the cytoplasm. Mannose 6-phosphate transport via diffusion (extracellular to periplasm), no gene assigned.
- H+ (s_0796) + 6-phospho-D-gluconate (s_4155) <-> 6-phospho-D-gluconate (s_0340) + H+ (s_0794) in the cytoplasm. 6-Phospho-D-gluconate transport in/out via proton symport, no gene assigned.
- H+ (s_0796) + D-mannose 1-phosphate (s_4156) <-> D-mannose 1-phosphate (s_0573) + H+ (s_0794) in the cytoplasm. MAN1P transport in/out via proton symport, no gene assigned.
- 2 H+ (s_0796) + diphosphate (s_4157) <-> diphosphate (s_0633) + 2 H+ (s_0794) in the cytoplasm. Pyrophosphate transport in via proton symport, no gene assigned.
- choline phosphate (s_4158) <-> choline phosphate (s_0514) in the cytoplasm. Choline phosphate intracellular transport, no gene assigned. added after the Biolog update (PR #149); choline phosphate_P Source
- thiosulfate (s_4159) <-> thiosulfate (s_4113) in the cytoplasm. thiosulfate transport, no gene assigned.
- H+ (s_0796) + AMP (s_4160) <-> AMP (s_0423) + H+ (s_0794) in the cytoplasm. AMP transport in/out via proton symport, no gene assigned.
- 2',3'-cyclic AMP (s_4161) <-> 2',3'-cyclic AMP (s_0131) in the cytoplasm. 23cAMP transport via diffusion (extracellular to periplasm), no gene assigned.
- H+ (s_0796) + adenosine 2'-phosphate (s_4162) <-> adenosine 2'-phosphate (s_0389) + H+ (s_0794) in the cytoplasm. Adenosine- 2'-Monophosphate transport in via proton symport, no gene assigned.
- H+ (s_0796) + CMP (s_4163) <-> CMP (s_0526) + H+ (s_0794) in the cytoplasm. CMP transport in/out via proton symport, no gene assigned.
- D-Glucosamine (s_4164) <-> D-Glucosamine (s_3953) in the cytoplasm. D-glucosamine transport via diffusion (extracellular to periplasm), no gene assigned.
- glycerone (s_4167) <-> glycerone (s_0771) in the cytoplasm. Dihydroxyacetone transport via facilitated diffusion, no gene assigned.
- H+ (s_0796) + Ala-Leu (s_4168) <-> H+ (s_0794) + Ala-Leu (s_4169) in the cytoplasm. Ala-Leu transport via proton symport (extracellular to cytosol), encoded by DAL5 [YJR152W] or PTR2 [YKR093W]. added after the Biolog update (PR #149); Ala-Leu_N Source
- H+ (s_0796) + Ala-Gly (s_4170) <-> H+ (s_0794) + Ala-Gly (s_4171) in the cytoplasm. L-alanylglycine transport via proton antiport, encoded by DAL5 [YJR152W] or PTR2 [YKR093W].
- N-acetyl-L-glutamate (s_4172) <-> N-acetyl-L-glutamate (s_4173) in the cytoplasm. N-acetyl-L-glutamate transport, no gene assigned. added after the Biolog update (PR #149); N-acetyl-L-glutamate_N Source
- H+ (s_0796) + lipoamide (s_4174) <-> H+ (s_0794) + lipoamide (s_4175) in the cytoplasm. Lipoamide transport via proton symport, no gene assigned.
- L-Methionine S-oxide (s_4176) <-> L-Methionine S-oxide (s_3837) in the cytoplasm. L-methionine S-oxide transport via diffusion (extracellular), no gene assigned.
- H+ (s_0796) + cysteamine (s_4074) <-> H+ (s_0794) + cysteamine (s_4073) in the cytoplasm. Cysteamine transport via proton antiport, no gene assigned.
- H+ (s_0796) + Ca(2+) (s_4199) <-> H+ (s_0794) + Ca(2+) (s_3880) in the cytoplasm. Ca(2+) transport, encoded by SMF1 [YOL122C]. added for BiomassUpdate (PR #174)
- chloride (s_4200) <-> chloride (s_3778) in the cytoplasm. chloride transport, encoded by BOR1 [YNL275W]. added for BiomassUpdate (PR #174)
- H+ (s_0796) + Cu2(+) (s_4201) <-> H+ (s_0794) + Cu2(+) (s_4019) in the cytoplasm. Cu2(+) transport, encoded by SMF1 [YOL122C]. added for BiomassUpdate (PR #174)
- H+ (s_0796) + Mn(2+) (s_4202) <-> H+ (s_0794) + Mn(2+) (s_3801) in the cytoplasm. Mn(2+) transport, encoded by ALR1 [YOL130W]. added for BiomassUpdate (PR #174)
- H+ (s_0796) + Zn(2+) (s_4203) <-> H+ (s_0794) + Zn(2+) (s_3822) in the cytoplasm. Zn(2+) transport, encoded by ZRT1 [YGL255W] or ZRT2 [YLR130C]. added for BiomassUpdate (PR #174)
- H+ (s_0796) + Mg(2+) (s_4204) <-> H+ (s_0794) + Mg(2+) (s_4013) in the cytoplasm. Mg(2+) transport, encoded by HIP1 [YGR191W] or ALR1 [YOL130W]. added for BiomassUpdate (PR #174)
- ethyl hexanoate (s_4221) <-> ethyl hexanoate (s_4226) in the cytoplasm. ethyl hexanoate transport, no gene assigned. added for FA ester pathways (PR #190)
- ethyl octanoate (s_4222) <-> ethyl octanoate (s_4227) in the cytoplasm. ethyl octanoate transport, no gene assigned. added for FA ester pathways (PR #190)
- ethyl butanoate (s_4223) <-> ethyl butanoate (s_4228) in the cytoplasm. ethyl butanoate transport, no gene assigned. added for FA ester pathways (PR #190)
- hexyl acetate (s_4224) -> hexyl acetate (s_4229) in the cytoplasm. hexyl acetate transport, no gene assigned. added for FA ester pathways (PR #190)
- ethyl decanoate (s_4225) -> ethyl decanoate (s_4230) in the cytoplasm. ethyl decanoate transport, no gene assigned. added for FA ester pathways (PR #190)
- propanal (s_4232) <-> propanal (s_4236) in the cytoplasm. propanal transport, cytosol, no gene assigned. added for FA ester pathways (PR #190)
- propanol (s_4233) <-> propanol (s_4237) in the cytoplasm. 1-propyl alcohol transport, cytosol, no gene assigned. added for FA ester pathways (PR #190)
- methional (s_4238) <-> methional (s_4242) in the cytoplasm. methional transport, cytosol, no gene assigned. added for FA ester pathways (PR #190)
- methionol (s_4239) <-> methionol (s_4243) in the cytoplasm. methionol transport, cytosol, no gene assigned. added for FA ester pathways (PR #190)
- (4-hydroxyphenyl)acetaldehyde (s_4244) <-> (4-hydroxyphenyl)acetaldehyde (s_4248) in the cytoplasm. (4-hydroxyphenyl)acetaldehyde transport, cytosol, no gene assigned. added for FA ester pathways (PR #190)
- tyrosol (s_4245) <-> tyrosol (s_4249) in the cytoplasm. tyrosol transport, cytosol, no gene assigned. added for FA ester pathways (PR #190)
- tyrosyl acetate (s_4254) -> tyrosyl acetate (s_4255) in the cytoplasm. tyrosyl acetate transport, no gene assigned. added for FA ester pathways (PR #190)
- methionyl acetate (s_4256) -> methionyl acetate (s_4257) in the cytoplasm. methionyl acetate transport, no gene assigned. added for FA ester pathways (PR #190)
- propyl acetate (s_4258) -> propyl acetate (s_4259) in the cytoplasm. propyl acetate transport, no gene assigned. added for FA ester pathways (PR #190)
- ethyl propionate (s_4261) -> ethyl propionate (s_4262) in the cytoplasm. ethyl propionate transport, encoded by AQR1 [YNL065W] or JEN1 [YKL217W]. added for FA ester pathways (PR #190)
- ethyl (2S)-lactate (s_4271) <-> ethyl (2S)-lactate (s_4270) in the cytoplasm. ethyl-(2S)-lactate transport, no gene assigned. Volatile esters and polyphosphate curation (PR #337)
- ethyl (2R)-lactate (s_4273) <-> ethyl (2R)-lactate (s_4272) in the cytoplasm. ethyl-(2R)-lactate transport, no gene assigned. Volatile esters and polyphosphate curation (PR #337)
- diethyl succinate (s_4274) <-> diethyl succinate (s_4275) in the cytoplasm. diethyl-succinate transport, no gene assigned. Volatile esters and polyphosphate curation (PR #337)
- monoethyl succinate (s_4276) <-> monoethyl succinate (s_4277) in the cytoplasm. monoethyl-succinate transport, no gene assigned. Volatile esters and polyphosphate curation (PR #337)
- ethyl benzoate (s_4278) <-> ethyl benzoate (s_4279) in the cytoplasm. ethyl-benzoate transport, no gene assigned. Volatile esters and polyphosphate curation (PR #337)
- ethyl pyruvate (s_4280) <-> ethyl pyruvate (s_4281) in the cytoplasm. ethyl-pyruvate transport, no gene assigned. Volatile esters and polyphosphate curation (PR #337)
- benzyl acetate (s_4288) <-> benzyl acetate (s_4289) in the cytoplasm. benzyl-acetate transport, no gene assigned. Volatile esters and polyphosphate curation (PR #337)
- ethyl isobutyrate (s_4286) <-> ethyl isobutyrate (s_4287) in the cytoplasm. ethyl-isobutyrate transport, no gene assigned. Volatile esters and polyphosphate curation (PR #337)
- ethyl 2-methylbutyrate (s_4283) <-> ethyl 2-methylbutyrate (s_4284) in the cytoplasm. ethyl-2-methylbutyrate transport, no gene assigned. Volatile esters and polyphosphate curation (PR #337)
- glycerol (s_0766) + H+ (s_0796) -> glycerol (s_0765) + H+ (s_0794) in the cytoplasm. glycerol transport, encoded by STL1 [YDR536W] or GUP1 [YGL084C] or GUP2 [YPL189W].
- glycerol (s_0765) -> glycerol (s_0766) in the cytoplasm. glycerol transport via channel, encoded by AQY3 [YFL054C] or FPS1 [YLL043W].

Genes: PMP1, PMP2, PMA1, PMA2, YND1, AQR1, JEN1, UGA4, PUT4, ADY2, FCY2, FCY21, FCY22, FUN26, ATO3, MEP1, MEP2, MEP3, TPN1, HXT15, HXT7, HXT6, HXT3, HXT13, HXT10, HXT4, HXT1, HXT5, HXT8, HXT9, HXT16, HXT2, HXT17, HXT11, MPH2, STL1, MPH3, GAL2, CIN10, GUP1, GUP2, AQY3, FPS1, AGP1, GAP1, TAT2, DIP5, ITR1, ITR2, FET4, FET3, GNP1, AGP3, AGP2, BAP2, TAT1, BAP3, MUP1, MUP3, TMS1, PHO89, PHO87, PHO90, PHO84, PHO91, NHX1, TRK1, TPO1, TPO4, NHA1, DUR3, SAM3, TPO2, TPO3, SUL1, SUL2, SSU1, FUR4, AQY2, AQY1, ENA5, ENA2, ENA1, PNS1, DAL5, PTR2, SMF1, BOR1, ALR1, ZRT1, ZRT2, HIP1